AGORA2 Staphylococcus epidermidis VCU105: Galactose metabolism
Organism: Staphylococcus epidermidis VCU105
6 reactions and 10 genes.

1. 6-phospho-beta-galactosidase, EC 3.2.1.85
   H2O + Lactose 6-phosphate <=> 6-Phospho-D-galactose + beta D-glucose  (cytosol)
   Genes: WP_002467760.1 or SEVCU105_RS00935

2. galactose-6-phosphate isomerase, EC 5.3.1.26
   6-Phospho-D-galactose <=> D-Tagatose 6-phosphate  (cytosol)
   Genes: SEVCU105_RS00905 or SEVCU105_RS00910

3. 2-dehydro-3-deoxy-6-phosphogalactonate aldolase, EC 4.1.2.21
   2-Dehydro-3-deoxy-D-galactonate 6-phosphate <=> Glyceraldehyde 3-phosphate + Pyruvate  (cytosol)
   Genes: SEVCU105_RS10490 or folB

4. Tagatose-bisphosphate aldolase, EC 4.1.2.40
   D-Tagatose 1,6-biphosphate <=> Dihydroxyacetone phosphate + Glyceraldehyde 3-phosphate  (cytosol)
   Genes: SEVCU105_RS00920

5. UTP-Glucose-1-Phosphate Uridylyltransferase, EC 2.7.7.9
   D-Glucose 1-phosphate + H+ + UTP <=> Diphosphate + UDPglucose  (cytosol)
   Genes: SEVCU105_RS09550 or WP_002456674.1

6. UDPglucose 4-Epimerase, EC 5.1.3.2
   UDPglucose <=> UDP-D-galactose(2-)  (cytosol)
   Genes: WP_002470428.1